Escherichia coli str. K-12 substr. MG1655 (shvhoye/OptMAP): Citric Acid Cycle
Organism: Escherichia coli str. K-12 substr. MG1655
8 reactions and 13 genes.

reaction | equation | compartment | EC | gene rule | PMID
FUM: Fumarase | Fumarate + H2O <=> L-Malate | cytosol | 4.2.1.2 | fumB [b4122] or fumA [b1612] or fumC [b1611] | -
MDH: Malate dehydrogenase | L-Malate + NAD+ <=> H+ + NADH + Oxaloacetate | cytosol | 1.1.1.299, 1.1.1.37 | mdh [b3236] | -
CS: Citrate synthase | Acetyl-CoA + H2O + Oxaloacetate => Citrate + CoA + H+ | cytosol | 2.3.3.1, 2.3.3.16, 2.3.3.3 | gltA [b0720] | -
ACONTa: Aconitase (half-reaction A, Citrate hydro-lyase) | Citrate <=> Cis-Aconitate + H2O | cytosol | 4.2.1.3 | acnB [b0118] or acnA [b1276] | -
ACONTb: Aconitase (half-reaction B, Isocitrate hydro-lyase) | Cis-Aconitate + H2O <=> Isocitrate | cytosol | 4.2.1.3 | acnB [b0118] or acnA [b1276] | -
ICDHyr: Isocitrate dehydrogenase (NADP) | Isocitrate + NADP+ <=> 2-Oxoglutarate + CO2 + NADPH | cytosol | 1.1.1.42 | icd [b1136] | -
AKGDH: 2-Oxogluterate dehydrogenase | 2-Oxoglutarate + CoA + NAD+ => CO2 + NADH + Succinyl-CoA | cytosol | 1.2.1.52, 1.2.4.2, 1.8.1.4, 2.3.1.61 | sucA [b0726] and lpd [b0116] and sucB [b0727] | -
SUCOAS: Succinyl-CoA synthetase (ADP-forming) | ATP + CoA + Succinate <=> ADP + Phosphate + Succinyl-CoA | cytosol | 6.2.1.5 | sucC [b0728] and sucD [b0729] | -